beta-Lactam resistance - Chromobacterium sp. Rain0013
KEGG pathway chru01501
Organism: Chromobacterium sp. Rain0013 (Prokaryotes > Bacteria > Betaproteobacteria > Chromobacterium)
Genes are placed on KEGG's reference pathway by orthology. The organism may not use every step.
Only part of this genome's gene assignments is listed here.
Class: Human Diseases > Drug resistance: antimicrobial

## Interactions and regulation (reference wiring, genes placed by orthology)
- Key: -> activation, -| inhibition, => induced expression, =| repressed expression, --- binding, -+- dissociation, ..> indirect effect, -/- lost interaction, ... state change.
- DXT74_06700 [porB]/DXT74_09900 [porB] -> beta-Lactam antibiotics
- beta-Lactam antibiotics -| mrdA
- blaCRH/bla -| beta-Lactam antibiotics

## Genes
- mrdA (DXT74_01340): penicillin-binding protein 2 [K05515; EC 3.4.16.4]
- blaCRH (DXT74_13170): beta-lactamase class A [K17836; EC 3.5.2.6]
- bla (DXT74_13325): beta-lactamase class A [K17836; EC 3.5.2.6]
- DXT74_06700: porin [K18133]
- DXT74_09900: porin [K18133]
